One subsystem of Path2Models BMID000000141687, a genome-scale metabolic model of Rubrobacter xylanophilus (strain DSM 9941 / NBRC 16129): 20 reactions and 31 genes.
The model assigns no subsystems; reactions are grouped by the KEGG pathway of their KEGG reaction, so a group may be only a fragment of its pathway. Arrows are two-way because the pipeline did not curate directions.

1. D-fructose-1,6-bisphosphate D-glyceraldehyde-3-phosphate-lyase (glycerone-phosphate-forming), EC 4.1.2.13
   D-fructofuranose 1,6-bisphosphate(4-) <=> D-glyceraldehyde 3-phosphate + glycerone phosphate  (intracellular)
   Genes: Rxyl_2541 or MetaCyc_GH8O_2596_MONOMER

2. D-glyceraldehyde-3-phosphate aldose-ketose-isomerase, EC 5.3.1.1
   glycerone phosphate <=> D-glyceraldehyde 3-phosphate  (intracellular)
   Genes: Rxyl_2003 or MetaCyc_GH8O_2040_MONOMER

3. D-Fructose 1-phosphate D-glyceraldehyde-3-phosphate-lyase, EC 4.1.2.13
   D-glyceraldehyde + glycerone phosphate <=> D-fructofuranose 1-phosphate(2-)  (intracellular)
   Genes: Rxyl_2541 or MetaCyc_GH8O_2596_MONOMER

4. ATP:D-fructose-1-phosphate 6-phosphotransferase, EC 2.7.1.56
   H(+) + D-fructofuranose 1,6-bisphosphate(4-) + ADP <=> ATP + D-fructofuranose 1-phosphate(2-)  (intracellular)
   Genes: Rxyl_2297 or MetaCyc_GH8O_2347_MONOMER

5. L-Fuculose-1-phosphate lactaldehyde-lyase, EC 4.1.2.17
   (S)-lactaldehyde + glycerone phosphate <=> L-fuculose 1-phosphate(2-)  (intracellular)
   Genes: Rxyl_1678 or MetaCyc_GH8O_1712_MONOMER

6. ATP:L-fuculose 1-phosphotransferase, EC 2.7.1.51
   H(+) + L-fuculose 1-phosphate(2-) + ADP <=> L-fuculose + ATP  (intracellular)
   Genes: MetaCyc_GH8O_407_MONOMER

7. L-fucose aldose-ketose-isomerase, EC 5.3.1.25, 5.3.1.3
   L-fuculose <=> L-fucose  (intracellular)
   Genes: Rxyl_0832 or MetaCyc_GH8O_840_MONOMER or MetaCyc_GH8O_2644_MONOMER

8. ATP:D-fructose-6-phosphate 1-phosphotransferase, EC 2.7.1.11
   H(+) + D-fructofuranose 1,6-bisphosphate(4-) + ADP <=> ATP + beta-D-fructofuranose 6-phosphate(2-)  (intracellular)
   Genes: Rxyl_2082 or Rxyl_2588 or Rxyl_1656 or MetaCyc_GH8O_2645_MONOMER

9. D-Fructose-1,6-bisphosphate 1-phosphohydrolase, EC 3.1.3.11
   H2O + D-fructofuranose 1,6-bisphosphate(4-) <=> beta-D-fructofuranose 6-phosphate(2-) + phosphate  (intracellular)
   Genes: Rxyl_1656 or Rxyl_2082 or Rxyl_2588 or MetaCyc_GH8O_1690_MONOMER

10. D-mannose-6-phosphate aldose-ketose-isomerase, EC 5.3.1.8
   beta-D-fructofuranose 6-phosphate(2-) <=> D-mannopyranose 6-phosphate(2-)  (intracellular)
   Genes: Rxyl_2595 or MetaCyc_GH8O_185_MONOMER

11. D-mannose 6-phosphate 1,6-phosphomutase, EC 5.4.2.8
   alpha-D-mannose 1-phosphate(2-) <=> D-mannopyranose 6-phosphate(2-)  (intracellular)
   Genes: Rxyl_1134 or Rxyl_1436 or MetaCyc_GH8O_1152_MONOMER

12. diphosphate:D-fructose-6-phosphate 1-phosphotransferase, EC 2.7.1.90
   H(+) + D-fructofuranose 1,6-bisphosphate(4-) + phosphate <=> diphosphate(3-) + beta-D-fructofuranose 6-phosphate(2-)  (intracellular)
   Genes: Rxyl_1656 or Rxyl_2082 or Rxyl_2588 or MetaCyc_GH8O_2120_MONOMER

13. ATP:D-fructose 6-phosphotransferase, EC 2.7.1.1, 2.7.1.4
   H(+) + ADP + beta-D-fructofuranose 6-phosphate(2-) <=> beta-D-fructofuranose + ATP  (intracellular)
   Genes: MetaCyc_GH8O_2651_MONOMER

14. alpha-D-Glucose aldose-ketose-isomerase, EC 5.3.1.5
   alpha-D-glucose <=> beta-D-fructofuranose  (intracellular)
   Genes: Rxyl_0401

15. GTP:alpha-D-mannose-1-phosphate guanylyltransferase, EC 2.7.7.13
   H(+) + GTP + alpha-D-mannose 1-phosphate(2-) <=> diphosphate(3-) + GDP-alpha-D-mannose  (intracellular)
   Genes: Rxyl_1436 or Rxyl_1624 or Rxyl_2808

16. GDP-mannose 4,6-hydro-lyase (GDP-4-dehydro-6-deoxy-D-mannose-forming), EC 4.2.1.47
   H2O + GDP-4-dehydro-6-deoxy-alpha-D-mannose(2-) <=> GDP-alpha-D-mannose  (intracellular)
   Genes: Rxyl_0567 or MetaCyc_GH8O_572_MONOMER

17. GDP:D-mannose-1-phosphate guanylyltransferase, EC 2.7.7.22
   H(+) + GDP-alpha-D-mannose + phosphate <=> H(+) + GDP(2-) + alpha-D-mannose 1-phosphate(2-)  (intracellular)
   Genes: Rxyl_1436 or Rxyl_1624 or Rxyl_2808

18. ATP:L-rhamnulose 1-phosphotransferase, EC 2.7.1.5
   H(+) + L-rhamnulose 1-phosphate(2-) + ADP <=> L-rhamnulose + ATP  (intracellular)
   Genes: Rxyl_1685

19. R03234, EC 1.1.1.-
   H(+) + NADPH + L-sorbose 1-phosphate <=> D-glucitol 6-phosphate + NADP(+)  (intracellular)
   Genes: Rxyl_0351

20. R02438
   L-rhamnofuranose <=> L-rhamnopyranose  (intracellular)

Subsystem: Fructose and mannose metabolism